One subsystem of Listeria_monocytogenes_SLCC_7179 (opencobra/cobratoolbox), a genome-scale metabolic model of Listeria monocytogenes: 5 reactions and 9 genes.

reaction | equation | compartment | EC | gene rule | PMID
S Propane 1 2 diol dehydratase | (S)-propane-1,2-diol -> H2O + Propanal | cytosol | - | 879090.7.peg.1125 or 879090.7.peg.1123 or 879090.7.peg.1124 | -
Acetoacetyl-CoA:acetate CoA-transferase | CoA + ATP + acetoacetate -> Acetoacetyl-CoA + AMP + Diphosphate | cytosol | 6.2.1.16 | 879090.7.peg.345 | -
2-Oxobutanoate formate lyase | CoA + 2-Oxobutanoate -> Formate + Propanoyl-CoA | cytosol | 2.3.1, 2.3.1.54 | 879090.7.peg.1380 or 879090.7.peg.1892 | -
Phosphate acetyltransferase | phosphate + Propanoyl-CoA -> CoA + Propanoyl phosphate | cytosol | 2.3.1.222, 2.3.1.8 | 879090.7.peg.2085 | -
Propionate kinase | ADP + Propanoyl phosphate <-> ATP + propionate | cytosol | 2.7.2.15 | 879090.7.peg.1138 or 879090.7.peg.1559 | -

Subsystem: Propanoate metabolism